Lactobacillus aviarius strain UMNLAv10 (Tjmoutinho/Lactobacillus): Purine metabolism
Organism: Ligilactobacillus aviarius
43 reactions and 36 genes.
The model file names no subsystems; reactions are grouped by the subsystem or pathway that their identifiers have in BiGG, VMH, KEGG or MetaCyc, so a group may be only a fragment of its pathway.

1. ATP phosphohydrolase (protein-secreting), EC 3.6.1.15, 3.6.1.3, 3.6.1.5
   H2O + ATP → ADP + Phosphate + H+  (cytosol)
   Genes: 1606__SBML_DOT:SBML_DOT__peg_._590

2. guanosine-3',5'-bis(diphosphate) 3'-diphosphohydrolase, EC 3.1.7.2
   H2O + Guanosine 3',5'-bis(diphosphate) → PPi + GDP  (cytosol)
   Genes: 1606__SBML_DOT:SBML_DOT__peg_._1197

3. ATP:AMP phosphotransferase, EC 2.7.4.3
   ATP + AMP + H+ ⇌ 2 ADP  (cytosol)
   Genes: 1606__SBML_DOT:SBML_DOT__peg_._428 or 1606__SBML_DOT:SBML_DOT__peg_._782

4. ATP:deoxyguanosine 5'-phosphotransferase, EC 2.7.1.113
   ATP + Deoxyguanosine ⇌ ADP + H+ + dGMP  (cytosol)
   Genes: ((1606__SBML_DOT:SBML_DOT__peg_._1443 or 1606__SBML_DOT:SBML_DOT__peg_._908) and (1606__SBML_DOT:SBML_DOT__peg_._1443 or 1606__SBML_DOT:SBML_DOT__peg_._908)) or (1606__SBML_DOT:SBML_DOT__peg_._1443 or 1606__SBML_DOT:SBML_DOT__peg_._908)

5. ATP:(d)GMP phosphotransferase, EC 2.7.4.12, 2.7.4.8
   ATP + H+ + dGMP ⇌ ADP + dGDP  (cytosol)
   Genes: 1606__SBML_DOT:SBML_DOT__peg_._1374 or 1606__SBML_DOT:SBML_DOT__peg_._1374

6. Adenosine ribohydrolase, EC 3.2.2.1, 3.2.2.7, 3.2.2.8
   H2O + Adenosine ⇌ D-Ribose + Adenine  (cytosol)
   Genes: 1606__SBML_DOT:SBML_DOT__peg_._1187 or 1606__SBML_DOT:SBML_DOT__peg_._305

7. Xanthosine ribohydrolase, EC 3.2.2.1, 3.2.2.8
   H2O + Xanthosine ⇌ D-Ribose + XAN  (cytosol)
   Genes: 1606__SBML_DOT:SBML_DOT__peg_._1187 or 1606__SBML_DOT:SBML_DOT__peg_._305

8. Inosine ribohydrolase, EC 3.2.2.1, 3.2.2.2, 3.2.2.8
   H2O + Inosine ⇌ D-Ribose + HYXN  (cytosol)
   Genes: 1606__SBML_DOT:SBML_DOT__peg_._1187 or 1606__SBML_DOT:SBML_DOT__peg_._305

9. Guanosine ribohydrolase, EC 3.2.2.1, 3.2.2.8
   H2O + Guanosine ⇌ D-Ribose + Guanine  (cytosol)
   Genes: 1606__SBML_DOT:SBML_DOT__peg_._1187 or 1606__SBML_DOT:SBML_DOT__peg_._305

10. GMP:diphosphate 5-phospho-alpha-D-ribosyltransferase, EC 2.4.2.22, 2.4.2.7, 2.4.2.8
   PRPP + Guanine → PPi + H+ + GMP  (cytosol)
   Genes: 1606__SBML_DOT:SBML_DOT__peg_._1002

11. inosine-5'-phosphate:NADP+ oxidoreductase (aminating), EC 1.6.6.8, 1.7.1.7
   NADPH + 2 H+ + GMP → NADP + NH3 + IMP  (cytosol)
   Genes: 1606__SBML_DOT:SBML_DOT__peg_._825

12. IMP:L-aspartate ligase (GDP-forming), EC 6.3.4.4
   GTP + L-Aspartate + IMP → Phosphate + GDP + 2 H+ + Adenylosuccinate  (cytosol)
   Genes: 1606__SBML_DOT:SBML_DOT__peg_._25

13. N6-(1,2-dicarboxyethyl)AMP AMP-lyase (fumarate-forming), EC 4.3.2.2
   Adenylosuccinate ⇌ AMP + Fumarate  (cytosol)
   Genes: 1606__SBML_DOT:SBML_DOT__peg_._26 or 1606__SBML_DOT:SBML_DOT__peg_._26

14. 1-(5'-Phosphoribosyl)-5-amino-4-(N-succinocarboxamide)-imidazole AMP-lyase, EC 4.3.2.2
   SAICAR ⇌ H+ + Fumarate + AICAR  (cytosol)
   Genes: 1606__SBML_DOT:SBML_DOT__peg_._26 or 1606__SBML_DOT:SBML_DOT__peg_._26

15. 10-Formyltetrahydrofolate:5'-phosphoribosyl-5-amino-4-imidazolecarboxamide formyltransferase, EC 2.1.2.3
   10-Formyltetrahydrofolate + AICAR ⇌ Tetrahydrofolate + FAICAR  (cytosol)
   Genes: 1606__SBML_DOT:SBML_DOT__peg_._656 and 1606__SBML_DOT:SBML_DOT__peg_._656

16. 10-Formyltetrahydrofolate:5'-phosphoribosylglycinamide formyltransferase, EC 2.1.2.2
   10-Formyltetrahydrofolate + GAR ⇌ H+ + Tetrahydrofolate + N-Formyl-GAR  (cytosol)
   Genes: 1606__SBML_DOT:SBML_DOT__peg_._657 or 1606__SBML_DOT:SBML_DOT__peg_._657

17. 5'-Phosphoribosylformylglycinamide:L-glutamine amido-ligase (ADP-forming), EC 6.3.5.3
   H2O + ATP + L-Glutamine + N-Formyl-GAR → ADP + Phosphate + L-Glutamate + H+ + 5'-Phosphoribosylformylglycinamidine  (cytosol)
   Genes: 1606__SBML_DOT:SBML_DOT__peg_._660 and 1606__SBML_DOT:SBML_DOT__peg_._661 and 1606__SBML_DOT:SBML_DOT__peg_._662

18. 2-(Formamido)-N1-(5-phosphoribosyl)acetamidine cyclo-ligase (ADP-forming), EC 6.3.3.1
   ATP + 5'-Phosphoribosylformylglycinamidine ⇌ ADP + Phosphate + H+ + AIR  (cytosol)
   Genes: 1606__SBML_DOT:SBML_DOT__peg_._658 or 1606__SBML_DOT:SBML_DOT__peg_._658

19. IMP 1,2-hydrolase (decyclizing), EC 2.1.2.3, 3.5.4.10
   H2O + IMP ⇌ FAICAR  (cytosol)
   Genes: 1606__SBML_DOT:SBML_DOT__peg_._656 and 1606__SBML_DOT:SBML_DOT__peg_._656

20. IMP:NAD+ oxidoreductase, EC 1.1.1.205
   H2O + NAD + IMP ⇌ NADH + H+ + XMP  (cytosol)
   Genes: 1606__SBML_DOT:SBML_DOT__peg_._768

21. Xanthosine-5'-phosphate:L-glutamine amido-ligase (AMP-forming), EC 6.3.5.2
   H2O + ATP + L-Glutamine + XMP → PPi + AMP + L-Glutamate + 3 H+ + GMP  (cytosol)

22. ATP:GMP phosphotransferase, EC 2.7.4.8
   ATP + H+ + GMP ⇌ ADP + GDP  (cytosol)
   Genes: 1606__SBML_DOT:SBML_DOT__peg_._1374 or 1606__SBML_DOT:SBML_DOT__peg_._1374

23. IMP:diphosphate phospho-D-ribosyltransferase, EC 2.4.2.8
   PRPP + HYXN → PPi + H+ + IMP  (cytosol)
   Genes: 1606__SBML_DOT:SBML_DOT__peg_._1002

24. XMP:pyrophosphate phosphoribosyltransferase, EC 2.4.2.22, 2.4.2.8
   PRPP + XAN → PPi + H+ + XMP  (cytosol)
   Genes: 1606__SBML_DOT:SBML_DOT__peg_._1002 or 1606__SBML_DOT:SBML_DOT__peg_._823

25. Adenine aminohydrolase, EC 3.5.4.2
   H2O + H+ + Adenine → NH3 + HYXN  (cytosol)
   Genes: 1606__SBML_DOT:SBML_DOT__peg_._170

26. AMP:diphosphate phospho-D-ribosyltransferase, EC 2.4.2.7, 2.4.2.8
   PRPP + Adenine → PPi + AMP + H+  (cytosol)
   Genes: 1606__SBML_DOT:SBML_DOT__peg_._1394

27. 5-phosphoribosylamine:diphosphate phospho-alpha-D-ribosyltransferase (glutamate-amidating), EC 2.4.2.14
   H2O + L-Glutamine + PRPP → PPi + L-Glutamate + H+ + 5-Phosphoribosylamine  (cytosol)
   Genes: 1606__SBML_DOT:SBML_DOT__peg_._659

28. 5-Phospho-D-ribosylamine:glycine ligase (ADP-forming), EC 6.3.4.13
   ATP + Glycine + 5-Phosphoribosylamine → ADP + Phosphate + H+ + GAR  (cytosol)
   Genes: 1606__SBML_DOT:SBML_DOT__peg_._655

29. 1-(5-Phosphoribosyl)-5-amino-4-carboxyimidazole:L-aspartate ligase (ADP-forming), EC 6.3.2.6
   ATP + L-Aspartate + 5'-Phosphoribosyl-4-carboxy-5-aminoimidazole → ADP + Phosphate + H+ + SAICAR  (cytosol)
   Genes: 1606__SBML_DOT:SBML_DOT__peg_._663 or 1606__SBML_DOT:SBML_DOT__peg_._658

30. ADPribose ribophosphohydrolase, EC 3.6.1.-, 3.6.1.13, 3.6.1.21
   H2O + ADPribose → AMP + 2 H+ + ribose-5-phosphate  (cytosol)
   Genes: 1606__SBML_DOT:SBML_DOT__peg_._1127

31. ATP:deoxyadenosine 5'-phosphotransferase, EC 2.7.1.76
   ATP + Deoxyadenosine ⇌ ADP + H+ + dAMP  (cytosol)
   Genes: (1606__SBML_DOT:SBML_DOT__peg_._1443 or 1606__SBML_DOT:SBML_DOT__peg_._908) and (1606__SBML_DOT:SBML_DOT__peg_._1443 or 1606__SBML_DOT:SBML_DOT__peg_._908)

32. ATP:dAMP phosphotransferase, EC 2.7.4.11, 2.7.4.3
   ATP + H+ + dAMP ⇌ ADP + dADP  (cytosol)
   Genes: 1606__SBML_DOT:SBML_DOT__peg_._428 or 1606__SBML_DOT:SBML_DOT__peg_._782

33. 2'-Deoxyadenosine 5'-diphosphate:oxidized-thioredoxin 2'-oxidoreductase, EC 1.17.4.1
   ADP + trdrd → H2O + dADP + trdox  (cytosol)
   Genes: 1606__SBML_DOT:SBML_DOT__peg_._1555 and 1606__SBML_DOT:SBML_DOT__peg_._1556 and 1606__SBML_DOT:SBML_DOT__peg_._1557

34. ATP:GTP 3'-diphosphotransferase, EC 2.7.6.5
   ATP + GTP ⇌ AMP + 2 H+ + Guanosine 5'-triphosphate,3'-diphosphate  (cytosol)
   Genes: 1606__SBML_DOT:SBML_DOT__peg_._1197 or 1606__SBML_DOT:SBML_DOT__peg_._343

35. 2',3'-Cyclic AMP 3'-nucleotidohydrolase, EC 3.1.4.16
   H2O + 2',3'-Cyclic AMP → H+ + 3'-AMP  (cytosol)
   Genes: 1606__SBML_DOT:SBML_DOT__peg_._387

36. 2',3'-Cyclic GMP 3'-nucleotidohydrolase, EC 3.1.4.16
   H2O + 2',3'-Cyclic GMP → H+ + Gp  (cytosol)
   Genes: 1606__SBML_DOT:SBML_DOT__peg_._387

37. ATP:adenosine 5'-phosphotransferase, EC 2.7.1.20, 2.7.1.74
   ATP + Adenosine ⇌ ADP + AMP + H+  (cytosol)
   Genes: 1606__SBML_DOT:SBML_DOT__peg_._1423

38. 2'-Deoxyguanosine 5'-diphosphate:oxidized-thioredoxin 2'-oxidoreductase, EC 1.17.4.1
   GDP + trdrd → H2O + dGDP + trdox  (cytosol)
   Genes: 1606__SBML_DOT:SBML_DOT__peg_._1555 and 1606__SBML_DOT:SBML_DOT__peg_._1556 and 1606__SBML_DOT:SBML_DOT__peg_._1557

39. ATP:carbamate phosphotransferase, EC 2.7.2.2
   ATP + CO2 + NH3 ⇌ ADP + 2 H+ + Carbamoylphosphate  (cytosol)
   Genes: 1606__SBML_DOT:SBML_DOT__peg_._1231

40. 5-Hydroxyisourate amidohydrolase, EC 3.5.2.17
   H2O + 5-Hydroxyisourate → H+ + 5-Hydroxy-2-oxo-4-ureido-2,5-dihydro-1H-imidazole-5-carboxylate  (cytosol)
   Genes: 1606__SBML_DOT:SBML_DOT__peg_._649

41. rxn04457
   5-Hydroxy-2-oxo-4-ureido-2,5-dihydro-1H-imidazole-5-carboxylate → CO2 + (R)-Allantoin  (cytosol)

42. allantoate amidinohydrolase (decarboxylating), EC 3.5.3.9
   H2O + 2 H+ + Allantoate → CO2 + NH3 + Ureidoglycine  (cytosol)
   Genes: 1606__SBML_DOT:SBML_DOT__peg_._235

43. Ureidoglycine aminohydrolase, EC 3.5.3.-, 3.5.3.26
   H2O + Ureidoglycine ⇌ NH3 + Ureidoglycolate  (cytosol)
   Genes: 1606__SBML_DOT:SBML_DOT__peg_._235